One subsystem of AGORA2 Veillonella atypica KON, a genome-scale metabolic model of Veillonella atypica KON, version 2.01: 4 reactions and 4 genes.

- NAD+ + All-trans-Retinol ⇌ H+ + NADH + All-trans-Retinal in the cytosol. Retinol Dehydrogenase (All-Trans) (EC 1.1.1.1, 1.1.1.105), encoded by VAHSUH02_RS01185.
- All-trans-Retinol ⇌ 11-cis-retinol in the cytosol. Retinol Isomerase (11-Cis) (EC 5.2.1.7), encoded by WP_005383576.1.
- Palmitoyl-CoA (n-C16:0CoA) + 11-cis-retinol ⇌ 11-Cis-Retinyl-Palmitate + CoA in the cytosol. Long-Chain-Alcohol O-Fatty-Acyltransferase (EC 2.3.1.75, 2.3.1.76, 2.3.1.135), encoded by VAHSUH02_RS07920 or pta [WP_005378201.1].
- Acyl coenzyme A + All-trans-Retinol ⇌ Retinyl Ester + CoA + H+ in the cytosol. Acyl-CoA:retinol O-acyltransferase, encoded by pta [WP_005378201.1] or VAHSUH02_RS07920.

Genes: VAHSUH02_RS07920, pta, VAHSUH02_RS01185, WP_005383576.1

Subsystem: Vitamin A metabolism